Path2Models BMID000000141504: Pentose phosphate pathway
Organism: Francisella tularensis subsp. holarctica (strain OSU18)
15 reactions and 11 genes.
The model assigns no subsystems; reactions are grouped by the KEGG pathway of their KEGG reaction, so a group may be only a fragment of its pathway. Arrows are two-way because the pipeline did not curate directions.

1. D-fructose-1,6-bisphosphate D-glyceraldehyde-3-phosphate-lyase (glycerone-phosphate-forming) (MNXR2184_i), EC 4.1.2.13
   D-fructofuranose 1,6-bisphosphate(4-) <=> D-glyceraldehyde 3-phosphate + glycerone phosphate  (intracellular)
   Genes: FTH_1124
   KEGG R01068, R01070

2. 2-deoxy-D-ribose-5-phosphate acetaldehyde-lyase (D-glyceraldehyde-3-phosphate-forming) (MNXR1794_i), EC 4.1.2.4
   D-glyceraldehyde 3-phosphate + acetaldehyde <=> 2-deoxy-D-ribofuranose 5-phosphate(2-)  (intracellular)
   Genes: FTH_1604
   KEGG R01066

3. 2-deoxy-D-ribose 1-phosphate 1,5-phosphomutase (MNXR4396_i), EC 5.4.2.7
   2-deoxy-alpha-D-ribose 1-phosphate(2-) <=> 2-deoxy-D-ribofuranose 5-phosphate(2-)  (intracellular)
   Genes: FTH_1605
   KEGG R02749

4. Sedoheptulose-7-phosphate:D-glyceraldehyde-3-phosphate glycolaldehyde transferase (MNXR56324_i), EC 2.2.1.1
   sedoheptulose 7-phosphate(2-) + D-glyceraldehyde 3-phosphate <=> D-xylulose 5-phosphate(2-) + D-ribose 5-phosphate  (intracellular)
   Genes: FTH_1120
   KEGG R01641

5. ATP:D-ribose-5-phosphate diphosphotransferase (MNXR55861_i), EC 2.7.6.1
   H(+) + AMP + 5-phosphoribosyl diphosphate <=> ATP + D-ribose 5-phosphate  (intracellular)
   Genes: FTH_0927
   KEGG R01049

6. D-Ribose 1,5-phosphomutase (MNXR55844_i), EC 5.4.2.2, 5.4.2.7
   alpha-D-ribose 1-phosphate(2-) <=> D-ribose 5-phosphate  (intracellular)
   Genes: FTH_1605 or FTH_0482
   KEGG R01057

7. D-ribose-5-phosphate aldose-ketose-isomerase (MNXR55894_i), EC 5.3.1.20, 5.3.1.6
   D-ribulose 5-phosphate(2-) <=> D-ribose 5-phosphate  (intracellular)
   Genes: FTH_0738
   KEGG R01056

8. D-Ribulose-5-phosphate 3-epimerase (MNXR4653_i), EC 5.1.3.1
   D-xylulose 5-phosphate(2-) <=> D-ribulose 5-phosphate(2-)  (intracellular)
   Genes: FTH_1395
   KEGG R01529

9. D-Fructose 6-phosphate:D-glyceraldehyde-3-phosphate glycolaldehyde transferase (MNXR35646_i), EC 2.2.1.1
   D-xylulose 5-phosphate(2-) + D-erythrose 4-phosphate(2-) <=> D-glyceraldehyde 3-phosphate + beta-D-fructofuranose 6-phosphate(2-)  (intracellular)
   Genes: FTH_1120
   KEGG R01067, R01830

10. sedoheptulose-7-phosphate:D-glyceraldehyde-3-phosphate glyceronetransferase (MNXR35645_i), EC 2.2.1.2
   D-erythrose 4-phosphate(2-) + beta-D-fructofuranose 6-phosphate(2-) <=> sedoheptulose 7-phosphate(2-) + D-glyceraldehyde 3-phosphate  (intracellular)
   Genes: FTH_1082
   KEGG R01827, R08575

11. D-Fructose-1,6-bisphosphate 1-phosphohydrolase (MNXR39683_i), EC 3.1.3.11
   H2O + D-fructofuranose 1,6-bisphosphate(4-) <=> beta-D-fructofuranose 6-phosphate(2-) + phosphate  (intracellular)
   Genes: FTH_1638
   KEGG R00762, R04780

12. alpha-D-Glucose 6-phosphate ketol-isomerase (MNXR35757_i), EC 5.3.1.9
   beta-D-fructofuranose 6-phosphate(2-) <=> alpha-D-glucose 6-phosphate(2-)  (intracellular)
   Genes: FTH_1430
   KEGG R02740

13. alpha-D-Glucose 6-phosphate ketol-isomerase (MNXR6501_i), EC 5.1.3.15, 5.3.1.9
   alpha-D-glucose 6-phosphate(2-) <=> beta-D-glucose 6-phosphate(2-)  (intracellular)
   Genes: FTH_1430
   KEGG R02739

14. ATP:D-fructose-6-phosphate 1-phosphotransferase (MNXR39694_i), EC 2.7.1.11
   H(+) + D-fructofuranose 1,6-bisphosphate(4-) + ADP <=> ATP + beta-D-fructofuranose 6-phosphate(2-)  (intracellular)
   Genes: FTH_1638
   KEGG R00756, R04779

15. ADP:D-fructose-6-phosphate 1-phosphotransferase (MNXR39702_i), EC 2.7.1.146
   H(+) + AMP + D-fructofuranose 1,6-bisphosphate(4-) <=> ADP + beta-D-fructofuranose 6-phosphate(2-)  (intracellular)
   Genes: FTH_1638
   KEGG R05805, R09084